Organism: Shigella dysenteriae
Category: Metabolite Pathway / Metabolic
Propagated by homology from SMP0653507

## Description
The metabolism of 1-Acyl-sn-glycero-3-phosphoethanolamine compounds represents a tightly coordinated sequence of biosynthetic and degradative processes that connect lipid metabolism with central carbon pathways such as glycolysis. The pathway typically begins with the formation of glycerol 3-phosphate, generated through the NADPH-dependent reduction of dihydroxyacetone phosphate (DHAP) by glycerol-3-phosphate dehydrogenase, linking the lipid pathway to glycolytic intermediates. This glycerol 3-phosphate then serves as a foundational scaffold for phospholipid biosynthesis. In the first acylation step, glycerol-3-phosphate acyltransferase transfers an acyl group from a corresponding acyl-CoA (such as lauroyl-, myristoyl-, or palmitoyl-CoA) to the sn-1 position, producing a lysophosphatidic acid (LysoPA) species. A second acyl chain, typically unsaturated, is added at the sn-2 position by 1-acylglycerol-3-phosphate O-acyltransferase, forming a fully acylated phosphatidic acid (PA). This PA is then activated by CDP-diglyceride synthetase using cytidine triphosphate (CTP) to yield CDP-diacylglycerol (CDP-DG), a key intermediate in the biosynthesis of phospholipids. Through the action of phosphatidylserine synthase, L-serine is incorporated to form phosphatidylserine (PS), which is subsequently decarboxylated by phosphatidylserine decarboxylase to produce phosphatidylethanolamine (PE). This PE can then undergo N-acylation of its ethanolamine headgroup, catalyzed by phospholipase A1, which transfers an additional acyl group (often saturated) from an acyl-CoA to form 1-Acyl-sn-glycero-3-phosphoethanolamine (N-acyl-PE). At this point, the N-acyl-PE molecule may function as a membrane-associated signaling or structural lipid. However, it can also be routed back into central metabolism. Glycerophosphoryl diester phosphodiesterase hydrolyzes the compound to yield 1-acyl-sn-glycerol 3-phosphate, ethanolamine, and a proton. The liberated ethanolamine is further catabolized by ethanolamine ammonia-lyase, which converts it into acetaldehyde and ammonia. Acetaldehyde is then oxidized by acetaldehyde dehydrogenase in the presence of NAD⁺ and Coenzyme A to form acetyl-CoA, a core metabolic intermediate that feeds directly into the TCA cycle or glycolysis via the acetyl-CoA.

Pathway: 1-Acyl-sn-glycero-3-phosphoglycerol (N-C18:0) metabolism (SMP0681463)